De Novo Triacylglycerol Biosynthesis TG(18:1(9Z)/18:2(9Z,12Z)/24:1(15Z)) (SMP0022369, PW023244)

Organism: Homo sapiens
Category: Metabolite Pathway / Metabolic

Description
A triglyceride (TG, triacylglycerol, TAG, or triacylglyceride) is an ester derived from glycerol and three fatty acids. Triglycerides are the main constituents of body fat in humans and other animals, as well as vegetable fat. They are also present in the blood to enable the bidirectional transference of adipose fat and blood glucose from the liver, and are a major component of human skin oils. (Wikipedia) De novo biosynthesis of triglycerides is also known as the phosphatidic acid pathway, and it is mainly associated with the liver and adipose tissue. All membrane-localized enzymes are coloured dark green in the image. First, dihydroxyacetone phosphate (or glycerone phosphate) from glycolysis is used by the cytosolic enzyme glycerol-3-phosphate dehydrogenase [NAD(+)] to synthesize sn-glycerol 3-phosphate. Second, the mitochondrial outer membrane enzyme glycerol-3-phosphate acyltransferase esterifies an acyl-group to the sn-1 position of sn-glycerol 3-phosphate to form 1-acyl-sn-glycerol 3-phosphate (lysophosphatidic acid or LPA). The next three steps are localized to the endoplasmic reticulum membrane. The enzyme 1-acyl-sn-glycerol-3-phosphate acyltransferase converts LPA into phosphatidic acid (1,2-diacyl-sn-glycerol 3-phosphate) by esterifying an acyl-group to the sn-2 position of the glycerol backbone. Next, magnesium-dependent phosphatidate phosphatase catalyzes the conversion of phosphatidic acid into diacylglycerol. Last, the enzyme diacylglycerol O-acyltransferase synthesizes triacylglycerol from diacylglycerol and a fatty acyl-CoA.

Reactions
1. NADH + Dihydroxyacetone phosphate + Hydrogen Ion => NAD + Glycerol 3-phosphate; catalysed by Glycerol-3-phosphate dehydrogenase [NAD(+)], cytoplasmic (GPD1)
2. Oleoyl-CoA + Glycerol 3-phosphate => Coenzyme A + LPA(18:1(9Z)/0:0); catalysed by Glycerol-3-phosphate acyltransferase 1, mitochondrial (GPAM)
3. Linoleoyl-CoA + LPA(18:1(9Z)/0:0) => Coenzyme A + PA(18:1(9Z)/18:2(9Z,12Z)); catalysed by 1-acyl-sn-glycerol-3-phosphate acyltransferase alpha (AGPAT1)
4. Water + PA(18:1(9Z)/18:2(9Z,12Z)) => DG(18:1(9Z)/18:2(9Z,12Z)/0:0) + Phosphate; catalysed by Phosphatidate phosphatase LPIN1 (LPIN1)
5. Nervonoyl-CoA + DG(18:1(9Z)/18:2(9Z,12Z)/0:0) => Coenzyme A + TG(18:1(9Z)/18:2(9Z,12Z)/24:1(15Z)); catalysed by Diacylglycerol O-acyltransferase 1 (DGAT1)

Linked pathways
Glycolysis via Dihydroxyacetone phosphate

Proteins
1-acyl-sn-glycerol-3-phosphate acyltransferase alpha (AGPAT1, Q99943); Diacylglycerol O-acyltransferase 1 (DGAT1, O75907); Glycerol-3-phosphate acyltransferase 1, mitochondrial (GPAM, Q9HCL2); Glycerol-3-phosphate dehydrogenase [NAD(+)], cytoplasmic (GPD1, P21695); Phosphatidate phosphatase LPIN1 (LPIN1, Q14693)

Metabolites
Coenzyme A; DG(18:1(9Z)/18:2(9Z,12Z)/0:0); Dihydroxyacetone phosphate; Glycerol 3-phosphate; Hydrogen Ion; LPA(18:1(9Z)/0:0); Linoleoyl-CoA; NAD; NADH; Nervonoyl-CoA; Oleoyl-CoA; PA(18:1(9Z)/18:2(9Z,12Z)); Phosphate; TG(18:1(9Z)/18:2(9Z,12Z)/24:1(15Z)); Water

References
PMID 18238778, PMID 21873652, PMID 16214399, PMID 8944226, PMID 24549054, PMID 7772607, PMID 14702039, PMID 17974005